1302.83 (emmamglass/PATHGENN): genome-scale metabolic model of Streptococcus gordonii
File 1302.83.sbml in the GitHub repository emmamglass/PATHGENN.

The model has 962 reactions, 1034 metabolites and 704 genes. Metabolites by compartment: cytosol 987, extracellular 47.
The model file names no subsystems; reactions are grouped by the subsystem or pathway that their identifiers have in BiGG, VMH, KEGG or MetaCyc, so a group may be only a fragment of its pathway.

Subsystems (reactions, genes):
- Reactions with no subsystem: 96, 98
- Purine metabolism: 70, 79
- Pyrimidine metabolism: 57, 53
- Exchange and demand reactions: 48, 0
- Transport: 39, 0
- Fatty acid biosynthesis: 37, 15
- Glycolysis / Gluconeogenesis: 26, 42
- Cysteine and methionine metabolism: 24, 27
- Metabolism of xenobiotics by cytochrome P450: 20, 5
- Galactose metabolism: 19, 30
- Phenylalanine, tyrosine and tryptophan biosynthesis: 19, 26
- Arginine and proline metabolism: 18, 25
- Valine, leucine and isoleucine biosynthesis: 17, 10
- One carbon pool by folate: 16, 15
- Glycine, serine and threonine metabolism: 15, 22
- Pentose phosphate pathway: 15, 18
- Histidine metabolism: 15, 17
- Starch and sucrose metabolism: 15, 22
- Phenylalanine metabolism: 14, 19
- Ubiquinone and other terpenoid-quinone biosynthesis: 14, 11
- Alanine, aspartate and glutamate metabolism: 13, 19
- Valine, leucine and isoleucine degradation: 13, 5
- Amino sugar and nucleotide sugar metabolism: 13, 18
- Nicotinate and nicotinamide metabolism: 13, 18
- Lysine biosynthesis: 13, 18
- Pantothenate and CoA biosynthesis: 12, 12
- Folate biosynthesis: 12, 10
- Terpenoid backbone biosynthesis: 12, 10
- Glycerophospholipid metabolism: 12, 10
- Pyruvate metabolism: 9, 18
- Drug metabolism - other enzymes: 9, 15
- Tryptophan metabolism: 8, 7
- Porphyrin and chlorophyll metabolism: 8, 15
- Benzoate degradation: 8, 4
- Fructose and mannose metabolism: 8, 18
- Streptomycin biosynthesis: 7, 11
- Fatty acid elongation: 7, 1
- Peptidoglycan biosynthesis: 7, 8
- Citrate cycle (TCA cycle): 7, 5
- Xylene degradation: 7, 3
- Glutathione metabolism: 6, 9
- Vitamin B6 metabolism: 6, 4
- Selenocompound metabolism: 6, 18
- Butanoate metabolism: 6, 4
- Glucosinolate biosynthesis: 6, 1
- Fluorobenzoate degradation: 5, 1
- Glycerolipid metabolism: 5, 8
- Aminobenzoate degradation: 4, 7
- Propanoate metabolism: 4, 6
- Riboflavin metabolism: 4, 15
- Methane metabolism: 4, 4
- Inositol phosphate metabolism: 4, 3
- Sulfur metabolism: 4, 4
- Nitrogen metabolism: 4, 7
- Drug metabolism - cytochrome P450: 4, 5
- D-Alanine metabolism: 3, 4
- Retinol metabolism: 3, 5
- D-Glutamine and D-glutamate metabolism: 3, 4
- Sphingolipid metabolism: 3, 4
- Thiamine metabolism: 3, 3
- Glyoxylate and dicarboxylate metabolism: 3, 7
- Carbon fixation in photosynthetic organisms: 3, 3
- Nitrotoluene degradation: 3, 2
- Styrene degradation: 2, 4
- Fatty Acid Degradation: 2, 5
- Biotin metabolism: 2, 3
- Cyanoamino acid metabolism: 2, 2
- Phenylpropanoid biosynthesis: 2, 3
- Aminoacyl-tRNA biosynthesis: 2, 5
- Arachidonic acid metabolism: 2, 3
- Taurine and hypotaurine metabolism: 2, 3
- Caprolactam degradation: 2, 3
- Lipopolysaccharide biosynthesis: 2, 2
- Naphthalene degradation: 2, 4
- Tyrosine metabolism: 2, 4
- Chlorocyclohexane and chlorobenzene degradation: 2, 2
- Lipoic acid metabolism: 2, 1
- Lysine degradation: 2, 1
- D-Arginine and D-ornithine metabolism: 2, 1
- pyoverdine I biosynthesis: 2, 0
- beta-Alanine metabolism: 1, 1
- unsaturated, even numbered fatty acid beta-oxidation: 1, 1
- lactose degradation II: 1, 2
- Biosynthesis of siderophore group nonribosomal peptides: 1, 1
- molybdenum cofactor biosynthesis: 1, 2
- Phosphonate and phosphinate metabolism: 1, 1
- N-Glycan biosynthesis: 1, 3
- Biosynthesis of unsaturated fatty acids: 1, 4
- Biosynthesis of vancomycin group antibiotics: 1, 1
- Glycosphingolipid biosynthesis - ganglio series: 1, 4
- Biosynthesis of ansamycins: 1, 1
- Limonene and pinene degradation: 1, 1
- superpathway of seleno-compound metabolism: 1, 2
- glycerol degradation V: 1, 1
- Chloroalkane and chloroalkene degradation: 1, 4
- pyruvate fermentation to acetate and lactate I: 1, 5
- cyanate degradation: 1, 1
- superpathway of cytosolic glycolysis (plants), pyruvate dehydrogenase and TCA cycle: 1, 2
- enterobacterial common antigen biosynthesis: 1, 1
- Steroid hormone biosynthesis: 1, 1
- trehalose degradation I (low osmolarity): 1, 1
- S-methyl-5'-thioadenosine degradation III: 1, 1
- Butirosin and neomycin biosynthesis: 1, 2
- Synthesis and degradation of ketone bodies: 1, 1
- Biosynthesis of type II polyketide products: 1, 1
- Pentose and glucuronate interconversions: 1, 1
- L-leucine degradation I: 1, 0
- poly(ribitol phosphate) wall teichoic acid biosynthesis I (B. subtilis): 1, 0
- nitrate reduction V (assimilatory): 1, 0
- indole-3-acetate degradation: 1, 0
- rubber biosynthesis: 1, 0
- assimilatory sulfate reduction II: 1, 0
- nitrate reduction II (assimilatory): 1, 0
- Bisphenol degradation: 1, 0
- 4-aminophenol degradation: 1, 0
- nitrate reduction I (denitrification): 1, 0
- L-lysine biosynthesis I: 1, 0
- L-methionine biosynthesis IV (archaea): 1, 0
- iron reduction and absorption: 1, 0
- nitrite-dependent anaerobic methane oxidation: 1, 0

Biomass reaction Biomass Reaction: 0.4 Protein biosynthesis + 0.15 RNA transcription + 0.05 DNA replication + 0.05 Lipid + 0.2 Cell Wall polymer + 0.2 Cofactor Pool + 20 H2O + 20 ATP => Biomass + 20 ADP + 20 Phosphate